One subsystem of Enterobacter-Hormaechei (paromita98/RECONSTRUCTION-OF-GENOME-SCALE-METABOLIC-MODEL), a genome-scale metabolic model of Enterobacter hormaechei: 19 reactions and 20 genes.

1. quinone reductase, EC 7.1.1.2, 1.6.5.3
   H+ + NADH + Menaquinone 7 => NAD + mql7  (cytosol)
   Genes: NZ_CP035385_1_1237245_1238807 or NZ_CP035385_1_1632737_1632144 or NZ_CP035385_1_673966_674493

2. NADH:ubiquinone oxidoreductase, EC 1.6.5.9
   H+ + NADH + Q => NAD + QH2  (cytosol)
   Genes: (NZ_CP035385_1_3274897_3273443 and NZ_CP035385_1_3276433_3274907 and NZ_CP035385_1_3278435_3276633 and NZ_CP035385_1_3279285_3278734 and (NZ_CP035385_1_3279838_3279299 or NZ_CP035385_1_3288464_3288027) and NZ_CP035385_1_3280830_3279862 and NZ_CP035385_1_3283550_3280833 and NZ_CP035385_1_3284942_3283608 and NZ_CP035385_1_3285439_3284942 and NZ_CP035385_1_3288008_3287337 and NZ_CP035385_1_880134_880904 and NZ_CP035385_1_880927_881541) or NZ_CP035385_1_1237245_1238807

3. NADH dehydrogenase (ubiquinone-8 & 3 protons) (periplasm), EC 7.1.1.2, 1.6.5.3
   5 H+ [cytosol] + NADH [cytosol] + Ubiquinone-8 [cytosol] <=> NAD [cytosol] + 4 H+ [extracellular space] + Ubiquinol-8 [cytosol]
   Genes: NZ_CP035385_1_1237245_1238807

4. dihydronicotinamide adenine dinucleotide-coenzyme Q reductase, EC 7.1.1.2, 1.6.5.3
   H+ + NADH + Ubiquinone-8 => NAD + Ubiquinol-8  (cytosol)
   Genes: NZ_CP035385_1_1237245_1238807

5. Complex I dehydrogenase, EC 7.1.1.2, 1.6.5.3
   H+ + NADH + Ubiquinone-6 => NAD + Ubiquinol-6  (cytosol)
   Genes: NZ_CP035385_1_1237245_1238807

6. NADH dehydrogenase (menaquinone-7 & 4 protons), EC 7.1.1.2, 1.6.5.3
   5 H+ [cytosol] + NADH [cytosol] + Menaquinone 7 [cytosol] => NAD [cytosol] + 4 H+ [extracellular space] + mql7 [cytosol]
   Genes: NZ_CP035385_1_1237245_1238807

7. NADH dehydrogenase (methylmenaquinone-7 & 4 protons), EC 7.1.1.2, 1.6.5.3
   5 H+ [cytosol] + NADH [cytosol] + methylmenaquinone 7 [cytosol] <=> NAD [cytosol] + 4 H+ [extracellular space] + methymenaquinol 7 [cytosol]
   Genes: NZ_CP035385_1_1237245_1238807

8. fumarate reductase, EC 1.3.5.1
   Fumarate + Menaquinol 8 => Succinate + Menaquinone 8  (cytosol)
   Genes: (NZ_CP035385_1_1320998_1322761 or NZ_CP035385_1_1322780_1323493 or NZ_CP035385_1_413145_411496) and NZ_CP035385_1_410719_410327

9. fumarate reductase complex (i.e. FRD, involved in anaerobic respiration, repressed in aerobic respiration), EC 1.3.5.1
   Succinate + Ubiquinone-8 => Fumarate + Ubiquinol-8  (cytosol)
   Genes: (NZ_CP035385_1_1320998_1322761 or NZ_CP035385_1_1322780_1323493 or NZ_CP035385_1_413145_411496) and NZ_CP035385_1_410719_410327

10. fumarate reductase, EC 1.3.5.1
   Fumarate + 2-Demethylmenaquinol 8 => Succinate + 2-Demethylmenaquinone 8  (cytosol)
   Genes: (NZ_CP035385_1_1320998_1322761 or NZ_CP035385_1_1322780_1323493 or NZ_CP035385_1_413145_411496) and NZ_CP035385_1_410719_410327

11. Succinic dehydrogenase, EC 1.3.5.1
   Succinate + Ubiquinone-6 => Fumarate + Ubiquinol-6  (cytosol)
   Genes: (NZ_CP035385_1_1320998_1322761 or NZ_CP035385_1_1322780_1323493 or NZ_CP035385_1_413145_411496) and NZ_CP035385_1_410719_410327

12. succinate dehydrogenase (menaquinol 7:0 proton), EC 1.3.5.1
   Fumarate [cytosol] + mql7 [extracellular space] <=> Succinate [cytosol] + Menaquinone 7 [extracellular space]
   Genes: (NZ_CP035385_1_1320998_1322761 or NZ_CP035385_1_1322780_1323493 or NZ_CP035385_1_413145_411496) and NZ_CP035385_1_410719_410327

13. succinate dehydrogenase (methylmenaquinol 7: 0proton), EC 1.3.5.1
   Fumarate [cytosol] + methymenaquinol 7 [extracellular space] => Succinate [cytosol] + methylmenaquinone 7 [extracellular space]
   Genes: (NZ_CP035385_1_1320998_1322761 or NZ_CP035385_1_1322780_1323493 or NZ_CP035385_1_413145_411496) and NZ_CP035385_1_410719_410327

14. quinone reductase, EC 7.1.1.2, 1.6.5.3
   H+ + NADH + 2-Demethylmenaquinone 8 => NAD + 2-Demethylmenaquinol 8  (cytosol)
   Genes: NZ_CP035385_1_1237245_1238807 or NZ_CP035385_1_1632737_1632144 or NZ_CP035385_1_673966_674493

15. NADH dehydrogenase (demethylmenaquinone-8 & 3 protons) (periplasm), EC 7.1.1.2, 1.6.5.3
   NAD [cytosol] + 3 H+ [extracellular space] + 2-Demethylmenaquinol 8 [cytosol] => 4 H+ [cytosol] + NADH [cytosol] + 2-Demethylmenaquinone 8 [cytosol]
   Genes: NZ_CP035385_1_1237245_1238807

16. NADH dehydrogenase (demethylmenaquinone-8 & 2.8 protons), EC 7.1.1.2, 1.6.5.3
   3.8 H+ [cytosol] + NADH [cytosol] + 2-Demethylmenaquinone 8 [cytosol] => NAD [cytosol] + 2.8 H+ [extracellular space] + 2-Demethylmenaquinol 8 [cytosol]
   Genes: NZ_CP035385_1_1237245_1238807

17. NADH dehydrogenase (menaquinone-8 & 0 protons), EC 7.1.1.2, 1.6.5.3
   H+ + NADH + Menaquinone 8 => NAD + Menaquinol 8  (cytosol)
   Genes: NZ_CP035385_1_1237245_1238807

18. NADH dehydrogenase (menaquinone-8 & 3 protons) (periplasm), EC 7.1.1.2, 1.6.5.3
   NAD [cytosol] + 3 H+ [extracellular space] + Menaquinol 8 [cytosol] => 4 H+ [cytosol] + NADH [cytosol] + Menaquinone 8 [cytosol]
   Genes: NZ_CP035385_1_1237245_1238807

19. NADH dehydrogenase (menaquinone-8 & 2 protons), EC 7.1.1.2, 1.6.5.3
   3 H+ [cytosol] + NADH [cytosol] + Menaquinone 8 [cytosol] => NAD [cytosol] + 2 H+ [extracellular space] + Menaquinol 8 [cytosol]
   Genes: NZ_CP035385_1_1237245_1238807

Subsystem: aerobic respiration III (alternative oxidase pathway)